O-Antigen nucleotide sugar biosynthesis - Haemophilus influenzae 723
KEGG pathway hix00541
Organism: Haemophilus influenzae 723 (Prokaryotes > Bacteria > other Gammaproteobacteria > Haemophilus)
The steps and any description are KEGG's general ones. This genome's genes are matched to them by orthology.
Class: Metabolism > Glycan biosynthesis and metabolism

## ADP-LDmanHep biosynthesis, sedoheptulose-7P => ADP-LDmanHep (module M00064, complete in this genome)
1) Sedoheptulose 7-phosphate <=> D-glycero-beta-D-manno-Heptose 7-phosphate (R05645, EC 5.3.1.28). Catalysed by D-sedoheptulose 7-phosphate isomerase: gmhA (NTHI723_00465).
2) D-glycero-beta-D-manno-Heptose 7-phosphate => D-glycero-beta-D-manno-Heptose 1,7-bisphosphate. ATP + D-glycero-beta-D-manno-Heptose 7-phosphate <=> ADP + D-glycero-beta-D-manno-Heptose 1,7-bisphosphate (R05646, EC 2.7.1.167). Catalysed by D-beta-D-heptose 7-phosphate kinase / D-beta-D-heptose 1-phosphate adenosyltransferase: hldE (NTHI723_00047).
3) D-glycero-beta-D-manno-Heptose 1,7-bisphosphate => D-glycero-beta-D-manno-Heptose 1-phosphate. D-glycero-beta-D-manno-Heptose 1,7-bisphosphate + H2O <=> D-glycero-beta-D-manno-Heptose 1-phosphate + Orthophosphate (R05647, EC 3.1.3.82). Catalysed by D-glycero-D-manno-heptose 1,7-bisphosphate phosphatase: gmhB (NTHI723_00945).
4) D-glycero-beta-D-manno-Heptose 1-phosphate => ADP-D-glycero-beta-D-manno-heptose. ATP + D-glycero-beta-D-manno-Heptose 1-phosphate <=> Diphosphate + ADP-D-glycero-beta-D-manno-heptose (R05644, EC 2.7.7.70). Catalysed by D-beta-D-heptose 7-phosphate kinase / D-beta-D-heptose 1-phosphate adenosyltransferase: hldE.
5) ADP-D-glycero-beta-D-manno-heptose <=> ADP-L-glycero-beta-D-manno-heptose (R05176, EC 5.1.3.20). Catalysed by ADP-L-glycero-D-manno-heptose 6-epimerase: hldD (NTHI723_00528).

## CMP-KDO biosynthesis, ribulose-5P => CMP-KDO (module M00063, complete in this genome)
1) D-Ribulose 5-phosphate <=> D-Arabinose 5-phosphate. D-Arabinose 5-phosphate <=> D-Ribulose 5-phosphate (R01530, EC 5.3.1.13). Catalysed by arabinose-5-phosphate isomerase: kpsF (NTHI723_00372).
2) D-Arabinose 5-phosphate => 3-Deoxy-D-manno-octulosonate 8-phosphate. 3-Deoxy-D-manno-octulosonate 8-phosphate + Orthophosphate <=> Phosphoenolpyruvate + D-Arabinose 5-phosphate + H2O (R03254, EC 2.5.1.55). Catalysed by 2-dehydro-3-deoxyphosphooctonate aldolase (KDO 8-P synthase): kdsA (NTHI723_00018).
3) 3-Deoxy-D-manno-octulosonate 8-phosphate => 3-Deoxy-D-manno-octulosonate. 3-Deoxy-D-manno-octulosonate 8-phosphate + H2O <=> 3-Deoxy-D-manno-octulosonate + Orthophosphate (R03350, EC 3.1.3.45). Catalysed by 3-deoxy-D-manno-octulosonate 8-phosphate phosphatase (KDO 8-P phosphatase): NTHI723_00373.
4) 3-Deoxy-D-manno-octulosonate => CMP-3-deoxy-D-manno-octulosonate. CTP + 3-Deoxy-D-manno-octulosonate <=> Diphosphate + CMP-3-deoxy-D-manno-octulosonate (R03351, EC 2.7.7.38). Catalysed by 3-deoxy-manno-octulosonate cytidylyltransferase (CMP-KDO synthetase): kdsB (NTHI723_01657).

## GDP-DDmanHep biosynthesis, sedoheptulose-7P => GDP-DDmanHep (module M01028, partly present)
1) Sedoheptulose 7-phosphate <=> D-glycero-alpha-D-manno-Heptose 7-phosphate (R09769, EC 5.3.1.28). Catalysed by D-sedoheptulose 7-phosphate isomerase: gmhA.
2) D-glycero-alpha-D-manno-Heptose 7-phosphate => D-glycero-alpha-D-manno-Heptose 1,7-bisphosphate. Reaction R09770. No gene is listed for this step.
3) D-glycero-alpha-D-manno-Heptose 1,7-bisphosphate => D-glycero-alpha-D-manno-Heptose 1-phosphate. D-glycero-alpha-D-manno-Heptose 1,7-bisphosphate + H2O <=> D-glycero-alpha-D-manno-Heptose 1-phosphate + Orthophosphate (R09771, EC 3.1.3.83). Catalysed by D-glycero-D-manno-heptose 1,7-bisphosphate phosphatase: gmhB.
4) D-glycero-alpha-D-manno-Heptose 1-phosphate => GDP-D-glycero-alpha-D-manno-heptose. Reaction R09772. No gene is listed for this step.

## Further reactions
  N-Acetyl-D-mannosamine => N-Acetyl-D-mannosamine 6-phosphate. ATP + N-Acetyl-D-mannosamine <=> ADP + N-Acetyl-D-mannosamine 6-phosphate (R02705, EC 2.7.1.60). Catalysed by N-acylmannosamine kinase: nanK (NTHI723_01559).
  N-Acetylneuraminate <=> CMP-N-acetylneuraminate. CTP + N-Acetylneuraminate <=> Diphosphate + CMP-N-acetylneuraminate (R01117, EC 2.7.7.43). Catalysed by N-acylneuraminate cytidylyltransferase: neuA (NTHI723_00291).
  dTDP-glucose => dTDP-4-oxo-6-deoxy-D-glucose. dTDP-glucose <=> dTDP-4-oxo-6-deoxy-D-glucose + H2O (R06513, EC 4.2.1.46). Catalysed by dTDP-glucose 4,6-dehydratase: rffG (NTHI723_00742).
  N-Glycoloyl-neuraminate <=> CMP-N-glycoloylneuraminate. CTP + N-Glycoloyl-neuraminate <=> Diphosphate + CMP-N-glycoloylneuraminate (R04215, EC 2.7.7.43). Catalysed by N-acylneuraminate cytidylyltransferase: neuA.
  N-Acetylneuraminate => N-Acetyl-D-mannosamine. N-Acetylneuraminate <=> N-Acetyl-D-mannosamine + Pyruvate (R01811, EC 4.1.3.3). Catalysed by N-acetylneuraminate lyase: nanA (NTHI723_01561).
  D-Glucose 1-phosphate <=> UDP-glucose. UTP + D-Glucose 1-phosphate <=> Diphosphate + UDP-glucose (R00289, EC 2.7.7.9). Catalysed by UTP--glucose-1-phosphate uridylyltransferase: galU (NTHI723_00796).
  N-Acetyl-alpha-D-glucosamine 1-phosphate => UDP-N-acetyl-alpha-D-glucosamine. UTP + N-Acetyl-alpha-D-glucosamine 1-phosphate <=> Diphosphate + UDP-N-acetyl-alpha-D-glucosamine (R00416, EC 2.7.7.23). Catalysed by bifunctional UDP-N-acetylglucosamine pyrophosphorylase / glucosamine-1-phosphate N-acetyltransferase: glmU (NTHI723_01064).

## Modules complete in this genome
  CMP-KDO biosynthesis, ribulose-5P => CMP-KDO (M00063)
  ADP-LDmanHep biosynthesis, sedoheptulose-7P => ADP-LDmanHep (M00064)
